One subsystem of iAPECO1_1312 (pascalaldo/bigg_models_data), a genome-scale metabolic model of an organism or community that the file does not name: 332 reactions and 239 genes (part 2 of 2).
The model file names no subsystems; reactions are grouped by the subsystem or pathway that their identifiers have in BiGG, VMH, KEGG or MetaCyc, so a group may be only a fragment of its pathway.

172. Nicotinic acid uptake (periplasm)
   Nicotinate [periplasm] -> Nicotinate [cytosol]

173. NMN permease (periplasm)
   NMN [periplasm] -> NMN [cytosol]
   Genes: APECO1_1337

174. NMN transport via NMN glycohydrolase (periplasm), EC 3.2.2.14
   H2O [cytosol] + NMN [periplasm] -> H+ [cytosol] + Nicotinamide [cytosol] + alpha-D-Ribose 5-phosphate [cytosol]

175. Orotate transport via proton symport (2 H) (periplasm)
   2 H+ [periplasm] + Orotate [periplasm] -> 2 H+ [cytosol] + Orotate [cytosol]
   Genes: APECO1_2920

176. phosphatidate transport via ABC system (n-C12:0, periplasm)
   ATP [cytosol] + H2O [cytosol] + 1,2-didodecanoyl-sn-glycerol 3-phosphate [cytosol] -> ADP [cytosol] + H+ [cytosol] + 1,2-didodecanoyl-sn-glycerol 3-phosphate [periplasm] + Phosphate [cytosol]
   Genes: APECO1_26

177. phosphatidate transport via ABC system (n-C14:0, periplasm)
   ATP [cytosol] + H2O [cytosol] + 1,2-ditetradecanoyl-sn-glycerol 3-phosphate [cytosol] -> ADP [cytosol] + H+ [cytosol] + 1,2-ditetradecanoyl-sn-glycerol 3-phosphate [periplasm] + Phosphate [cytosol]
   Genes: APECO1_26

178. phosphatidate transport via ABC system (n-C14:1, periplasm)
   ATP [cytosol] + H2O [cytosol] + 1,2-ditetradec-7-enoyl-sn-glycerol 3-phosphate [cytosol] -> ADP [cytosol] + H+ [cytosol] + 1,2-ditetradec-7-enoyl-sn-glycerol 3-phosphate [periplasm] + Phosphate [cytosol]
   Genes: APECO1_26

179. phosphatidate transport via ABC system (n-C16:0, periplasm)
   ATP [cytosol] + H2O [cytosol] + 1,2-dihexadecanoyl-sn-glycerol 3-phosphate [cytosol] -> ADP [cytosol] + H+ [cytosol] + 1,2-dihexadecanoyl-sn-glycerol 3-phosphate [periplasm] + Phosphate [cytosol]
   Genes: APECO1_26

180. phosphatidate transport via ABC system (n-C16:1, periplasm)
   ATP [cytosol] + H2O [cytosol] + 1,2-dihexadec-9-enoyl-sn-glycerol 3-phosphate [cytosol] -> ADP [cytosol] + H+ [cytosol] + 1,2-dihexadec-9-enoyl-sn-glycerol 3-phosphate [periplasm] + Phosphate [cytosol]
   Genes: APECO1_26

181. phosphatidate transport via ABC system (n-C18:0, periplasm)
   ATP [cytosol] + H2O [cytosol] + 1,2-dioctadecanoyl-sn-glycerol 3-phosphate [cytosol] -> ADP [cytosol] + H+ [cytosol] + 1,2-dioctadecanoyl-sn-glycerol 3-phosphate [periplasm] + Phosphate [cytosol]
   Genes: APECO1_26

182. phosphatidate transport via ABC system (n-C18:1, periplasm)
   ATP [cytosol] + H2O [cytosol] + 1,2-dioctadec-11-enoyl-sn-glycerol 3-phosphate [cytosol] -> ADP [cytosol] + H+ [cytosol] + 1,2-dioctadec-11-enoyl-sn-glycerol 3-phosphate [periplasm] + Phosphate [cytosol]
   Genes: APECO1_26

183. phenylacetaldehyde reversible transport via proton symport (periplasm)
   H+ [periplasm] + Phenylacetaldehyde [periplasm] <-> H+ [cytosol] + Phenylacetaldehyde [cytosol]

184. phosphatidylethanolamine transport via ABC system (n-C12:0, periplasm)
   ATP [cytosol] + H2O [cytosol] + phosphatidylethanolamine (didodecanoyl, n-C12:0) [cytosol] -> ADP [cytosol] + H+ [cytosol] + phosphatidylethanolamine (didodecanoyl, n-C12:0) [periplasm] + Phosphate [cytosol]
   Genes: APECO1_26

185. phosphatidylethanolamine transport via ABC system (n-C14:0, periplasm)
   ATP [cytosol] + H2O [cytosol] + phosphatidylethanolamine (ditetradecanoyl, n-C14:0) [cytosol] -> ADP [cytosol] + H+ [cytosol] + phosphatidylethanolamine (ditetradecanoyl, n-C14:0) [periplasm] + Phosphate [cytosol]
   Genes: APECO1_26

186. phosphatidylethanolamine transport via ABC system (n-C14:1, periplasm)
   ATP [cytosol] + H2O [cytosol] + phosphatidylethanolamine (ditetradec-7-enoyl, n-C14:1) [cytosol] -> ADP [cytosol] + H+ [cytosol] + phosphatidylethanolamine (ditetradec-7-enoyl, n-C14:1) [periplasm] + Phosphate [cytosol]
   Genes: APECO1_26

187. phosphatidylethanolamine transport via ABC system (n-C16:0, periplasm)
   ATP [cytosol] + H2O [cytosol] + phosphatidylethanolamine (dihexadecanoyl, n-C16:0) [cytosol] -> ADP [cytosol] + H+ [cytosol] + phosphatidylethanolamine (dihexadecanoyl, n-C16:0) [periplasm] + Phosphate [cytosol]
   Genes: APECO1_26

188. phosphatidylethanolamine transport via ABC system (n-C16:1, periplasm)
   ATP [cytosol] + H2O [cytosol] + phosphatidylethanolamine (dihexadec-9enoyl, n-C16:1) [cytosol] -> ADP [cytosol] + H+ [cytosol] + phosphatidylethanolamine (dihexadec-9enoyl, n-C16:1) [periplasm] + Phosphate [cytosol]
   Genes: APECO1_26

189. phosphatidylethanolamine transport via ABC system (n-C18:0, periplasm)
   ATP [cytosol] + H2O [cytosol] + phosphatidylethanolamine (dioctadecanoyl, n-C18:0) [cytosol] -> ADP [cytosol] + H+ [cytosol] + phosphatidylethanolamine (dioctadecanoyl, n-C18:0) [periplasm] + Phosphate [cytosol]
   Genes: APECO1_26

190. phosphatidylethanolamine transport via ABC system (n-C18:1, periplasm)
   ATP [cytosol] + H2O [cytosol] + phosphatidylethanolamine (dioctadec-11-enoyl, n-C18:1) [cytosol] -> ADP [cytosol] + H+ [cytosol] + phosphatidylethanolamine (dioctadec-11-enoyl, n-C18:1) [periplasm] + Phosphate [cytosol]
   Genes: APECO1_26

191. phosphatidylglycerol transport via ABC system (n-C12:0, periplasm)
   ATP [cytosol] + H2O [cytosol] + Phosphatidylglycerol (didodecanoyl, n-C12:0) [cytosol] -> ADP [cytosol] + H+ [cytosol] + Phosphatidylglycerol (didodecanoyl, n-C12:0) [periplasm] + Phosphate [cytosol]
   Genes: APECO1_26

192. phosphatidylglycerol transport via ABC system (n-C14:0, periplasm)
   ATP [cytosol] + H2O [cytosol] + Phosphatidylglycerol (ditetradecanoyl, n-C14:0) [cytosol] -> ADP [cytosol] + H+ [cytosol] + Phosphatidylglycerol (ditetradecanoyl, n-C14:0) [periplasm] + Phosphate [cytosol]
   Genes: APECO1_26

193. phosphatidylglycerol transport via ABC system (n-C14:1, periplasm)
   ATP [cytosol] + H2O [cytosol] + Phosphatidylglycerol (ditetradec-7-enoyl, n-C14:1) [cytosol] -> ADP [cytosol] + H+ [cytosol] + Phosphatidylglycerol (ditetradec-7-enoyl, n-C14:1) [periplasm] + Phosphate [cytosol]
   Genes: APECO1_26

194. phosphatidylglycerol transport via ABC system (n-C16:0, periplasm)
   ATP [cytosol] + H2O [cytosol] + Phosphatidylglycerol (dihexadecanoyl, n-C16:0) [cytosol] -> ADP [cytosol] + H+ [cytosol] + Phosphatidylglycerol (dihexadecanoyl, n-C16:0) [periplasm] + Phosphate [cytosol]
   Genes: APECO1_26

195. phosphatidylglycerol transport via ABC system (n-C16:1, periplasm)
   ATP [cytosol] + H2O [cytosol] + Phosphatidylglycerol (dihexadec-9-enoyl, n-C16:1) [cytosol] -> ADP [cytosol] + H+ [cytosol] + Phosphatidylglycerol (dihexadec-9-enoyl, n-C16:1) [periplasm] + Phosphate [cytosol]
   Genes: APECO1_26

196. phosphatidylglycerol transport via ABC system (n-C18:0, periplasm)
   ATP [cytosol] + H2O [cytosol] + Phosphatidylglycerol (dioctadecanoyl, n-C18:0) [cytosol] -> ADP [cytosol] + H+ [cytosol] + Phosphatidylglycerol (dioctadecanoyl, n-C18:0) [periplasm] + Phosphate [cytosol]
   Genes: APECO1_26

197. phosphatidylglycerol transport via ABC system (n-C18:1, periplasm)
   ATP [cytosol] + H2O [cytosol] + Phosphatidylglycerol (dioctadec-11-enoyl, n-C18:1) [cytosol] -> ADP [cytosol] + H+ [cytosol] + Phosphatidylglycerol (dioctadec-11-enoyl, n-C18:1) [periplasm] + Phosphate [cytosol]
   Genes: APECO1_26

198. phosphatidylglycerophosphate transport via ABC system (n-C12:0, periplasm)
   ATP [cytosol] + H2O [cytosol] + Phosphatidylglycerophosphate (didodecanoyl, n-C12:0) [cytosol] -> ADP [cytosol] + H+ [cytosol] + Phosphatidylglycerophosphate (didodecanoyl, n-C12:0) [periplasm] + Phosphate [cytosol]
   Genes: APECO1_26

199. phosphatidylglycerophosphate transport via ABC system (n-C14:0, periplasm)
   ATP [cytosol] + H2O [cytosol] + Phosphatidylglycerophosphate (ditetradecanoyl, n-C14:0) [cytosol] -> ADP [cytosol] + H+ [cytosol] + Phosphatidylglycerophosphate (ditetradecanoyl, n-C14:0) [periplasm] + Phosphate [cytosol]
   Genes: APECO1_26

200. phosphatidylglycerophosphate transport via ABC system (n-C14:1, periplasm)
   ATP [cytosol] + H2O [cytosol] + Phosphatidylglycerophosphate (ditetradec-7-enoyl, n-C14:1) [cytosol] -> ADP [cytosol] + H+ [cytosol] + Phosphatidylglycerophosphate (ditetradec-7-enoyl, n-C14:1) [periplasm] + Phosphate [cytosol]
   Genes: APECO1_26

201. phosphatidylglycerophosphate transport via ABC system (n-C16:0, periplasm)
   ATP [cytosol] + H2O [cytosol] + Phosphatidylglycerophosphate (dihexadecanoyl, n-C16:0) [cytosol] -> ADP [cytosol] + H+ [cytosol] + Phosphatidylglycerophosphate (dihexadecanoyl, n-C16:0) [periplasm] + Phosphate [cytosol]
   Genes: APECO1_26

202. phosphatidylglycerophosphate transport via ABC system (n-C16:1, periplasm)
   ATP [cytosol] + H2O [cytosol] + Phosphatidylglycerophosphate (dihexadec-9-enoyl, n-C16:1) [cytosol] -> ADP [cytosol] + H+ [cytosol] + Phosphatidylglycerophosphate (dihexadec-9-enoyl, n-C16:1) [periplasm] + Phosphate [cytosol]
   Genes: APECO1_26

203. phosphatidylglycerophosphate transport via ABC system (n-C18:0, periplasm)
   ATP [cytosol] + H2O [cytosol] + Phosphatidylglycerophosphate (dioctadecanoyl, n-C18:0) [cytosol] -> ADP [cytosol] + H+ [cytosol] + Phosphatidylglycerophosphate (dioctadecanoyl, n-C18:0) [periplasm] + Phosphate [cytosol]
   Genes: APECO1_26

204. phosphatidylglycerophosphate transport via ABC system (n-C18:1, periplasm)
   ATP [cytosol] + H2O [cytosol] + Phosphatidylglycerophosphate (dioctadec-11-enoyl, n-C18:1) [cytosol] -> ADP [cytosol] + H+ [cytosol] + Phosphatidylglycerophosphate (dioctadec-11-enoyl, n-C18:1) [periplasm] + Phosphate [cytosol]
   Genes: APECO1_26

205. protoheme transport via ABC system (periplasm), EC 3.6.3.41
   ATP [cytosol] + H2O [cytosol] + Protoheme [cytosol] -> ADP [cytosol] + H+ [cytosol] + Protoheme [periplasm] + Phosphate [cytosol]
   Genes: APECO1_4358 and APECO1_4359 and APECO1_4360 and ccmD and APECO1_4361

206. L-phenylalanine reversible transport via proton symport (periplasm)
   H+ [periplasm] + L-Phenylalanine [periplasm] <-> H+ [cytosol] + L-Phenylalanine [cytosol]
   Genes: APECO1_607 or APECO1_1877 or APECO1_1472

207. Pantothenate sodium symporter (periplasm)
   Sodium [periplasm] + (R)-Pantothenate [periplasm] -> Sodium [cytosol] + (R)-Pantothenate [cytosol]
   Genes: APECO1_3180

208. propanal transport via channel (periplasm)
   Propanal [cytosol] <-> Propanal [periplasm]

209. Na+/Propionate symporter (periplasm)
   Sodium [periplasm] + Propionate (n-C3:0) [periplasm] -> Sodium [cytosol] + Propionate (n-C3:0) [cytosol]
   Genes: APECO1_106

210. 3-phenylpropionate transport via proton symport, reversible (periplasm)
   H+ [periplasm] + Phenylpropanoate [periplasm] <-> H+ [cytosol] + Phenylpropanoate [cytosol]
   Genes: APECO1_3989

211. L-Prolinylglycine (Pro-Gly) transport via ABC system (periplasm)
   ATP [cytosol] + H2O [cytosol] + L-Prolinylglycine [periplasm] -> ADP [cytosol] + H+ [cytosol] + Phosphate [cytosol] + L-Prolinylglycine [cytosol]
   Genes: APECO1_2904 and APECO1_2905 and APECO1_2906 and APECO1_2907 and APECO1_2908

212. L-proline transport via ABC system (periplasm)
   ATP [cytosol] + H2O [cytosol] + L-Proline [periplasm] -> ADP [cytosol] + H+ [cytosol] + Phosphate [cytosol] + L-Proline [cytosol]
   Genes: APECO1_3844 and APECO1_3843 and APECO1_3842

213. L-proline reversible transport via proton symport (periplasm)
   H+ [periplasm] + L-Proline [periplasm] <-> H+ [cytosol] + L-Proline [cytosol]
   Genes: APECO1_2340

214. Na+/Proline-L symporter (periplasm)
   Sodium [periplasm] + L-Proline [periplasm] -> Sodium [cytosol] + L-Proline [cytosol]
   Genes: APECO1_106

215. putrescine transport via ABC system (periplasm), EC 3.6.3.31
   ATP [cytosol] + H2O [cytosol] + Putrescine [periplasm] -> ADP [cytosol] + H+ [cytosol] + Phosphate [cytosol] + Putrescine [cytosol]
   Genes: (APECO1_1239 and APECO1_1238 and APECO1_1237 and APECO1_1236) or (APECO1_208 and APECO1_207 and APECO1_206 and APECO1_204) or (APECO1_582 and APECO1_583 and APECO1_584 and APECO1_585)

216. putrescine/ornithine antiporter (periplasm)
   Ornithine [cytosol] + Putrescine [periplasm] <-> Ornithine [periplasm] + Putrescine [cytosol]
   Genes: APECO1_1375

217. arginine/ornithine antiporter (periplasm)
   L-Arginine [periplasm] + Ornithine [cytosol] <-> L-Arginine [cytosol] + Ornithine [periplasm]
   Genes: APECO1_688

218. Arginine/agmatine antiport (periplasm)
   Agmatine [cytosol] + L-Arginine [periplasm] <-> Agmatine [periplasm] + L-Arginine [cytosol]
   Genes: APECO1_2336

219. L-arginine transport out via proton antiport (cytoplasm to periplasm)
   L-Arginine [cytosol] + H+ [periplasm] -> L-Arginine [periplasm] + H+ [cytosol]
   Genes: APECO1_3610

220. L-arginine transport via ABC system (periplasm), EC 3.6.3.21
   L-Arginine [periplasm] + ATP [cytosol] + H2O [cytosol] -> ADP [cytosol] + L-Arginine [cytosol] + H+ [cytosol] + Phosphate [cytosol]
   Genes: (APECO1_4254 and APECO1_4257 and APECO1_4258 and APECO1_4256) or (APECO1_1230 and APECO1_1233 and APECO1_1232 and APECO1_1229 and APECO1_1231)

221. ornithine transport via ABC system (periplasm), EC 3.6.3.21
   ATP [cytosol] + H2O [cytosol] + Ornithine [periplasm] -> ADP [cytosol] + H+ [cytosol] + Ornithine [cytosol] + Phosphate [cytosol]
   Genes: APECO1_4254 and APECO1_4257 and APECO1_4258 and APECO1_4256

222. putrescine transport in via proton symport
   H+ [periplasm] + Putrescine [periplasm] -> H+ [cytosol] + Putrescine [cytosol]
   Genes: puuP or APECO1_1375

223. pyridoxamine import
   Pyridoxamine [periplasm] -> Pyridoxamine [cytosol]

224. pyridoxine import
   Pyridoxine [periplasm] -> Pyridoxine [cytosol]

225. pyridoxal import
   Pyridoxal [periplasm] -> Pyridoxal [cytosol]

226. pyruvate reversible transport via proton symport (periplasm)
   H+ [periplasm] + Pyruvate [periplasm] <-> H+ [cytosol] + Pyruvate [cytosol]

227. Quinate transport (periplasm)
   Quinate [periplasm] <-> Quinate [cytosol]

228. D-ribose transport via ABC system (periplasm), EC 3.6.3.17
   ATP [cytosol] + H2O [cytosol] + D-Ribose [periplasm] -> ADP [cytosol] + H+ [cytosol] + Phosphate [cytosol] + D-Ribose [cytosol]
   Genes: (APECO1_2161 and APECO1_2164 and APECO1_2163 and APECO1_2162) or (APECO1_2714 and APECO1_2712 and APECO1_2713 and APECO1_2715) or (APECO1_2363 and APECO1_2362 and APECO1_2364)

229. L-rhamnose transport via proton symport (periplasm)
   H+ [periplasm] + L-Rhamnose [periplasm] -> H+ [cytosol] + L-Rhamnose [cytosol]
   Genes: APECO1_2561

230. L-serine reversible transport via proton symport (periplasm)
   H+ [periplasm] + L-Serine [periplasm] <-> H+ [cytosol] + L-Serine [cytosol]
   Genes: APECO1_3735 or APECO1_3308

231. L-serine via sodium symport (periplasm)
   Sodium [periplasm] + L-Serine [periplasm] -> Sodium [cytosol] + L-Serine [cytosol]
   Genes: APECO1_3330

232. shikimate transport in via proton symport (periplasm)
   H+ [periplasm] + Shikimate [periplasm] -> H+ [cytosol] + Shikimate [cytosol]
   Genes: APECO1_1067

233. sulfoacetate transport via ABC system (periplasm)
   ATP [cytosol] + H2O [cytosol] + sulfoacetate [periplasm] -> ADP [cytosol] + H+ [cytosol] + Phosphate [cytosol] + sulfoacetate [cytosol]
   Genes: APECO1_48 and APECO1_45 and APECO1_46

234. D-tartrate transport via proton symport (3 H) (periplasm)
   3 H+ [periplasm] + D-tartrate [periplasm] -> 3 H+ [cytosol] + D-tartrate [cytosol]
   Genes: APECO1_2329

235. taurine transport via ABC system (periplasm), EC 3.6.3.36
   ATP [cytosol] + H2O [cytosol] + Taurine [periplasm] -> ADP [cytosol] + H+ [cytosol] + Phosphate [cytosol] + Taurine [cytosol]
   Genes: APECO1_1639 and APECO1_1638 and APECO1_1637

236. thiol:disulfide reductase (DsbC)
   protein disulfide isomerase II (oxidized) [periplasm] + fused thiol:disulfide interchange protein (reduced) [cytosol] -> protein disulfide isomerase II (reduced) [periplasm] + fused thiol:disulfide interchange protein (oxidized) [cytosol]
   Genes: APECO1_3634 and APECO1_2252

237. thiol:disulfide reductase (DsbG)
   fused thiol:disulfide interchange protein (reduced) [cytosol] + periplasmic disulfide isomerase/thiol-disulphide oxidase (oxidized) [periplasm] -> fused thiol:disulfide interchange protein (oxidized) [cytosol] + periplasmic disulfide isomerase/thiol-disulphide oxidase (reduced) [periplasm]
   Genes: APECO1_2252 and APECO1_1445

238. thymidine transport in via proton symport (periplasm)
   H+ [periplasm] + Thymidine [periplasm] -> H+ [cytosol] + Thymidine [cytosol]
   Genes: APECO1_4145 or APECO1_3537

239. thiamine transport via ABC system (periplasm)
   ATP [cytosol] + H2O [cytosol] + Thiamin [periplasm] -> ADP [cytosol] + H+ [cytosol] + Phosphate [cytosol] + Thiamin [cytosol]
   Genes: APECO1_1914 and APECO1_1915 and APECO1_1916

240. thymine transport out via proton antiport (periplasm)
   H+ [periplasm] + Thymine [cytosol] -> H+ [cytosol] + Thymine [periplasm]

241. L-tryptophan reversible transport via proton symport (periplasm)
   H+ [periplasm] + L-Tryptophan [periplasm] <-> H+ [cytosol] + L-Tryptophan [cytosol]
   Genes: APECO1_3269 or APECO1_2751 or APECO1_607 or APECO1_1877

242. L-tyrosine reversible transport via proton symport (periplasm)
   H+ [periplasm] + L-Tyrosine [periplasm] <-> H+ [cytosol] + L-Tyrosine [cytosol]
   Genes: APECO1_607 or APECO1_952 or APECO1_1877 or APECO1_1472

243. uracil transport in via proton symport (periplasm)
   H+ [periplasm] + Uracil [periplasm] -> H+ [cytosol] + Uracil [cytosol]
   Genes: APECO1_4072

244. Urea transport via facilitate diffusion (periplasm)
   Urea [periplasm] <-> Urea [cytosol]
   Genes: APECO1_2542

245. uridine transport in via proton symport (periplasm)
   H+ [periplasm] + Uridine [periplasm] -> H+ [cytosol] + Uridine [cytosol]
   Genes: APECO1_4145 or APECO1_3537

246. L-valine transport via ABC system (periplasm)
   ATP [cytosol] + H2O [cytosol] + L-Valine [periplasm] -> ADP [cytosol] + H+ [cytosol] + Phosphate [cytosol] + L-Valine [cytosol]
   Genes: APECO1_3005 and APECO1_3004 and APECO1_3002 and APECO1_2999 and APECO1_3003

247. L-valine reversible transport via proton symport (periplasm)
   H+ [periplasm] + L-Valine [periplasm] <-> H+ [cytosol] + L-Valine [cytosol]
   Genes: APECO1_1609 or (APECO1_3839 and APECO1_3840)

248. xanthine transport in via proton symport (periplasm)
   H+ [periplasm] + Xanthine [periplasm] -> H+ [cytosol] + Xanthine [cytosol]
   Genes: APECO1_2807 or APECO1_3644

249. xanthine reversible transport (periplasm)
   Xanthine [periplasm] <-> Xanthine [cytosol]

250. Xanthosine transport via proton symport (periplasm)
   H+ [periplasm] + Xanthosine [periplasm] <-> H+ [cytosol] + Xanthosine [cytosol]
   Genes: APECO1_4139

251. L-xylulose transport in via proton symport (periplasm)
   H+ [periplasm] + L-Xylulose [periplasm] -> H+ [cytosol] + L-Xylulose [cytosol]
   Genes: yiaM and APECO1_2872 and APECO1_2871

252. D-xylose transport via ABC system (periplasm)
   ATP [cytosol] + H2O [cytosol] + D-Xylose [periplasm] -> ADP [cytosol] + H+ [cytosol] + Phosphate [cytosol] + D-Xylose [cytosol]
   Genes: APECO1_2883 and APECO1_2882 and APECO1_28812

253. Tartrate facilitated transport periplasm
   L-tartrate [periplasm] <-> L-tartrate [cytosol]

254. Tartrate/succinate antiporter (periplasm)
   Succinate [cytosol] + L-tartrate [periplasm] <-> Succinate [periplasm] + L-tartrate [cytosol]
   Genes: APECO1_3351

255. succinate transport via proton symport (2 H) (periplasm)
   2 H+ [periplasm] + Succinate [periplasm] -> 2 H+ [cytosol] + Succinate [cytosol]
   Genes: APECO1_2920

256. Citrate transport via succinate antiport (periplasm)
   Citrate [periplasm] + Succinate [cytosol] -> Citrate [cytosol] + Succinate [periplasm]
   Genes: APECO1_1439

257. citrate transport out via proton antiport (periplasm)
   Citrate [cytosol] + H+ [periplasm] -> Citrate [periplasm] + H+ [cytosol]

258. Succintate transport via proton symport (3 H) (periplasm)
   3 H+ [periplasm] + Succinate [periplasm] -> 3 H+ [cytosol] + Succinate [cytosol]
   Genes: APECO1_2329 or APECO1_2251

259. succinate:aspartate antiporter (periplasm)
   L-Aspartate [periplasm] + Succinate [cytosol] -> L-Aspartate [cytosol] + Succinate [periplasm]
   Genes: APECO1_2251 or APECO1_2329 or APECO1_1431 Closed in the default model.

260. succinate transport out via proton antiport (periplasm)
   H+ [periplasm] + Succinate [cytosol] -> H+ [cytosol] + Succinate [periplasm]

261. succinate:fumarate antiporter (periplasm)
   Fumarate [periplasm] + Succinate [cytosol] -> Fumarate [cytosol] + Succinate [periplasm]
   Genes: APECO1_2329 or APECO1_1431 or APECO1_2251 Closed in the default model.

262. succinate:malate antiporter (periplasm)
   L-Malate [periplasm] + Succinate [cytosol] -> L-Malate [cytosol] + Succinate [periplasm]
   Genes: APECO1_2251 or APECO1_2329 or APECO1_1431 Closed in the default model.

263. L-malate transport out via proton antiport (periplasm)
   H+ [periplasm] + L-Malate [cytosol] -> H+ [cytosol] + L-Malate [periplasm]

264. Malate transport via proton symport (2 H) (periplasm)
   2 H+ [periplasm] + L-Malate [periplasm] -> 2 H+ [cytosol] + L-Malate [cytosol]
   Genes: APECO1_2920

265. Malate transport via proton symport (3 H) (periplasm)
   3 H+ [periplasm] + L-Malate [periplasm] -> 3 H+ [cytosol] + L-Malate [cytosol]
   Genes: APECO1_2329 or APECO1_2251

266. succinate:D-tartrate antiporter (periplasm)
   Succinate [cytosol] + D-tartrate [periplasm] -> Succinate [periplasm] + D-tartrate [cytosol]
   Genes: APECO1_2329 Closed in the default model.

267. Phosphoenolpyruvate phosphate antiporter periplasm
   Phosphoenolpyruvate [periplasm] + Phosphate [cytosol] -> Phosphoenolpyruvate [cytosol] + Phosphate [periplasm]
   Genes: APECO1_3510

268. N-Acetyl-D-glucosamine transport via PEP:Pyr PTS  (periplasm)
   N-Acetyl-D-glucosamine [periplasm] + Phosphoenolpyruvate [cytosol] -> N-Acetyl-D-glucosamine 6-phosphate [cytosol] + Pyruvate [cytosol]
   Genes: (APECO1_4128 and APECO1_182 and ptsH and APECO1_4129) or (APECO1_1393 and ptsH and APECO1_4129)

269. N-acetyl-D-mannosamine transport via PTS  (periplasm)
   N-Acetyl-D-mannosamine [periplasm] + Phosphoenolpyruvate [cytosol] -> N-Acetyl-D-mannosamine 6-phosphate [cytosol] + Pyruvate [cytosol]
   Genes: APECO1_874 and APECO1_875 and APECO1_876 and ptsH and APECO1_4129

270. N-acetylmuramate transport via PEP:Pyr PTS (periplasm)
   N-Acetylmuramate [periplasm] + Phosphoenolpyruvate [cytosol] -> N-acetylmuramate 6-phosphate [cytosol] + Pyruvate [cytosol]
   Genes: APECO1_4128 and APECO1_4118 and ptsH and APECO1_4129

271. arbutin transport via PEP:Pyr PTS (periplasm)
   Arbutin [periplasm] + Phosphoenolpyruvate [cytosol] -> Arbutin 6-phosphate [cytosol] + Pyruvate [cytosol]
   Genes: (APECO1_2739 and ptsH and APECO1_4129) or (APECO1_3811 and ptsH and APECO1_4129)

272. L-ascorbate transport via PEP:Pyr PTS (periplasm)
   L-Ascorbate [periplasm] + Phosphoenolpyruvate [cytosol] -> L-ascorbate-6-phosphate [cytosol] + Pyruvate [cytosol]
   Genes: ptsH and APECO1_4129 and ulaC and ulaB and APECO1_2199

273. chitobiose transport via PEP:Pyr PTS (periplasm)
   N,N'-diacetylchitobiose [periplasm] + Phosphoenolpyruvate [cytosol] -> diacetylchitobiose-6-phosphate [cytosol] + Pyruvate [cytosol]
   Genes: APECO1_4129

274. Fructose transport via PEP:Pyr PTS (f6p generating) (periplasm)
   D-Fructose [periplasm] + Phosphoenolpyruvate [cytosol] -> D-Fructose 6-phosphate [cytosol] + Pyruvate [cytosol]
   Genes: APECO1_874 and APECO1_875 and APECO1_876 and ptsH and APECO1_4129

275. D-fructose transport via PEP:Pyr PTS (periplasm)
   D-Fructose [periplasm] + Phosphoenolpyruvate [cytosol] -> D-Fructose 1-phosphate [cytosol] + Pyruvate [cytosol]
   Genes: APECO1_4387 and APECO1_4385 and ptsH and APECO1_4129

276. Galactitol transport via PEP:Pyr PTS (periplasm)
   Galactitol [periplasm] + Phosphoenolpyruvate [cytosol] -> Galactitol 1-phosphate [cytosol] + Pyruvate [cytosol]
   Genes: APECO1_4451 and APECO1_4452 and APECO1_4453 and ptsH and APECO1_4129

277. D-glucosamine transport via PEP:Pyr PTS (periplasm)
   D-Glucosamine [periplasm] + Phosphoenolpyruvate [cytosol] -> D-Glucosamine 6-phosphate [cytosol] + Pyruvate [cytosol]
   Genes: APECO1_874 and APECO1_875 and APECO1_876 and ptsH and APECO1_4129

278. D-glucose transport via PEP:Pyr PTS (periplasm)
   D-Glucose [periplasm] + Phosphoenolpyruvate [cytosol] -> D-Glucose 6-phosphate [cytosol] + Pyruvate [cytosol]
   Genes: APECO1_695 or APECO1_694

279. maltose transport via PEP:Pyr PTS (periplasm)
   Maltose [periplasm] + Phosphoenolpyruvate [cytosol] -> Maltose 6'-phosphate [cytosol] + Pyruvate [cytosol]
   Genes: APECO1_4128 and APECO1_704 and ptsH and APECO1_4129

280. D-mannose transport via PEP:Pyr PTS (periplasm)
   D-Mannose [periplasm] + Phosphoenolpyruvate [cytosol] -> D-Mannose 6-phosphate [cytosol] + Pyruvate [cytosol]
   Genes: APECO1_874 and APECO1_875 and APECO1_876 and ptsH and APECO1_4129

281. mannitol transport via PEP:Pyr PTS (periplasm)
   D-Mannitol [periplasm] + Phosphoenolpyruvate [cytosol] -> D-Mannitol 1-phosphate [cytosol] + Pyruvate [cytosol]
   Genes: APECO1_2858 and ptsH and APECO1_4129

282. D-sorbitol transport via PEP:Pyr PTS (periplasm)
   Phosphoenolpyruvate [cytosol] + D-Sorbitol [periplasm] -> Pyruvate [cytosol] + D-Sorbitol 6-phosphate [cytosol]
   Genes: ptsH and APECO1_4129 and APECO1_3824 and APECO1_3822 and APECO1_3823

283. sucrose transport via PEP:Pyr  (periplasm)
   Phosphoenolpyruvate [cytosol] + Sucrose [periplasm] -> Pyruvate [cytosol] + Sucrose 6-phosphate [cytosol]
   Genes: APECO1_4128 and APECO1_4118 and ptsH and APECO1_4129

284. trehalose transport via PEP:Pyr PTS (periplasm), EC 2.7.1.69
   Phosphoenolpyruvate [cytosol] + Trehalose [periplasm] -> Pyruvate [cytosol] + alpha,alpha'-Trehalose 6-phosphate [cytosol]
   Genes: APECO1_4128 and ptsH and APECO1_4129 and APECO1_2152

285. 2-O-alpha-mannosyl-D-glycerate transport via PEP:Pyr PTS (periplasm)
   2(alpha-D-Mannosyl)-D-glycerate [periplasm] + Phosphoenolpyruvate [cytosol] -> 2(alpha-D-Mannosyl-6-phosphate)-D-glycerate [cytosol] + Pyruvate [cytosol]

286. cellobiose transport via PEPPyr periplasm
   Cellobiose [periplasm] + Phosphoenolpyruvate [cytosol] -> Cellobiose 6 phosphate [cytosol] + Pyruvate [cytosol]
   Genes: APECO1_652 and APECO1_653 and APECO1_654

287. Salicin transport via PEPPyr periplasm
   Phosphoenolpyruvate [cytosol] + Salicin [periplasm] -> Pyruvate [cytosol] + Salicin 6 phosphate [cytosol]
   Genes: APECO1_652 and APECO1_653 and APECO1_654

288. N-Acetyl-D-galactosamine transport via PEP:Pyr PTS  (periplasm)
   N-Acetyl-D-galactosamine [periplasm] + Phosphoenolpyruvate [cytosol] -> N Acetyl D galactosamine 6 phosphate [cytosol] + Pyruvate [cytosol]
   Genes: APECO1_3296 and APECO1_3295 and APECO1_3294 and APECO1_3293 and APECO1_3292

289. Aminoimidazole riboside facilitated transport periplasm
   Aminoimidazole-riboside [periplasm] <-> Aminoimidazole-riboside [cytosol]

290. D Glycerate 2 phosphate phosphate antiporter periplasm
   D-Glycerate-2-phosphate [periplasm] + Phosphate [cytosol] -> D-Glycerate 2-phosphate [cytosol] + Phosphate [periplasm]
   Genes: APECO1_3510

291. L cystine uptake via ABC system periplasm, EC 3.6.3.21
   ATP [cytosol] + L-Cystine [periplasm] + H2O [cytosol] -> ADP [cytosol] + L-Cystine [cytosol] + H+ [cytosol] + Phosphate [cytosol]

292. 4-hydroxy-L-threonine transport
   4-Hydroxy-L-threonine [periplasm] + H+ [periplasm] <-> 4-Hydroxy-L-threonine [cytosol] + H+ [cytosol]
   Genes: APECO1_3308

293. 1-deoxy-d-xyluose transport
   1-deoxy-D-xylulose [periplasm] + H+ [periplasm] -> 1-deoxy-D-xylulose [cytosol] + H+ [cytosol]

294. 3 Phospho D glycerate phosphate antiporter periplasm
   3-Phospho-D-glycerate [periplasm] + Phosphate [cytosol] -> 3-Phospho-D-glycerate [cytosol] + Phosphate [periplasm]
   Genes: APECO1_3510

295. Oxaloacetate transport via proton symport 2 H  periplasm
   2 H+ [periplasm] + Oxaloacetate [periplasm] -> 2 H+ [cytosol] + Oxaloacetate [cytosol]
   Genes: APECO1_2920

296. L-galactonate transport via proton symport (periplasm)
   L-Galactonate [periplasm] + H+ [periplasm] -> L-Galactonate [cytosol] + H+ [cytosol]
   Genes: APECO1_2505

297. 4 hydroxyphenylacetate transport in via proton symport periplasm
   4-Hydroxyphenylacetate [periplasm] + H+ [periplasm] -> 4-Hydroxyphenylacetate [cytosol] + H+ [cytosol]
   Genes: APECO1_4315

298. Cyanate transport via proton symport (periplasm)
   Cyanate [periplasm] + H+ [periplasm] -> Cyanate [cytosol] + H+ [cytosol]

299. S-methylmethionine permease (periplasm)
   H+ [periplasm] + S-Methyl-L-methionine [periplasm] -> H+ [cytosol] + S-Methyl-L-methionine [cytosol]

300. 3-hydroxycinnamic acid transport via proton symport; reversible (periplasm)
   3-hydroxycinnamic acid [periplasm] + H+ [periplasm] <-> 3-hydroxycinnamic acid [cytosol] + H+ [cytosol]

301. psicoselysine transport via proton symport (periplasm)
   H+ [periplasm] + psicoselysine [periplasm] -> H+ [cytosol] + psicoselysine [cytosol]

302. 3-(3-hydroxyphenyl)propionate transport via proton symport; reversible (periplasm)
   3-(3-hydroxy-phenyl)propionate [periplasm] + H+ [periplasm] <-> 3-(3-hydroxy-phenyl)propionate [cytosol] + H+ [cytosol]

303. L-arabinose transport via ABC system (periplasm), EC 3.6.3.17
   L-Arabinose [periplasm] + ATP [cytosol] + H2O [cytosol] -> ADP [cytosol] + L-Arabinose [cytosol] + H+ [cytosol] + Phosphate [cytosol]
   Genes: APECO1_946 and APECO1_945 and APECO1_944

304. L-arabinose transport via proton symport (periplasm)
   L-Arabinose [periplasm] + H+ [periplasm] <-> L-Arabinose [cytosol] + H+ [cytosol]
   Genes: APECO1_3665

305. L-arabinose transport via proton antiport (periplasm)
   L-Arabinose [cytosol] + H+ [periplasm] -> L-Arabinose [periplasm] + H+ [cytosol]
   Genes: APECO1_646

306. Lysine/Cadaverine antiporter (periplasm)
   1,5-Diaminopentane [cytosol] + H+ [periplasm] + L-Lysine [periplasm] -> 1,5-Diaminopentane [periplasm] + H+ [cytosol] + L-Lysine [cytosol]
   Genes: APECO1_2321

307. L-lysine transport out via proton antiport (cytoplasm to periplasm)
   H+ [periplasm] + L-Lysine [cytosol] -> H+ [cytosol] + L-Lysine [periplasm]
   Genes: APECO1_3610

308. L-lysine transport via ABC system (periplasm), EC 3.6.3.21
   ATP [cytosol] + H2O [cytosol] + L-Lysine [periplasm] -> ADP [cytosol] + H+ [cytosol] + L-Lysine [cytosol] + Phosphate [cytosol]
   Genes: APECO1_4254 and APECO1_4257 and APECO1_4258 and APECO1_4256

309. L-lysine transport in via proton symport (periplasm)
   H+ [periplasm] + L-Lysine [periplasm] -> H+ [cytosol] + L-Lysine [cytosol]
   Genes: APECO1_4395

310. D-carnitine transport via ABC system (periplasm)
   ATP [cytosol] + D-Carnitine [periplasm] + H2O [cytosol] -> ADP [cytosol] + D-Carnitine [cytosol] + H+ [cytosol] + Phosphate [cytosol]
   Genes: APECO1_3844 and APECO1_3843 and APECO1_3842

311. D-carnitine outward transport (H+ antiport)
   D-Carnitine [periplasm] + H+ [periplasm] <-> D-Carnitine [cytosol] + H+ [cytosol]
   Genes: APECO1_2340

312. L-carnitine/D-carnitine antiporter (periplasm)
   D-Carnitine [cytosol] + L-Carnitine [periplasm] -> D-Carnitine [periplasm] + L-Carnitine [cytosol]
   Genes: APECO1_1941

313. L-cysteine export via ABC system (cytoplasm to periplasm), EC 3.6.3.21
   ATP [cytosol] + L-Cysteine [cytosol] + H2O [cytosol] -> ADP [cytosol] + L-Cysteine [periplasm] + H+ [cytosol] + Phosphate [cytosol]
   Genes: APECO1_1203 and APECO1_1202

314. L-cysteine uptake via ABC system (periplasm), EC 3.6.3.21
   ATP [cytosol] + L-Cysteine [periplasm] + H2O [cytosol] -> ADP [cytosol] + L-Cysteine [cytosol] + H+ [cytosol] + Phosphate [cytosol]

315. L-cysteine export via facilitated transport
   L-Cysteine [cytosol] -> L-Cysteine [periplasm]
   Genes: APECO1_3954 or APECO1_656

316. formate transport via proton symport (uptake only, periplasm)
   Formate [periplasm] + H+ [periplasm] -> Formate [cytosol] + H+ [cytosol]
   Genes: APECO1_16

317. formate transport via diffusion (cytoplasm to periplasm)
   Formate [cytosol] -> Formate [periplasm]
   Genes: APECO1_16

318. glutathione export via ABC system (cytoplasm to periplasm)
   ATP [cytosol] + Reduced glutathione [cytosol] + H2O [cytosol] -> ADP [cytosol] + Reduced glutathione [periplasm] + H+ [cytosol] + Phosphate [cytosol]
   Genes: APECO1_1203 and APECO1_1202

319. Reduced glutathione via ABC system (periplasm)
   ATP [cytosol] + Reduced glutathione [periplasm] + H2O [cytosol] -> ADP [cytosol] + Reduced glutathione [cytosol] + H+ [cytosol] + Phosphate [cytosol]
   Genes: APECO1_1264 and APECO1_1263 and APECO1_1262 and APECO1_1261

320. Indole transport via proton symport, reversible (periplasm)
   H+ [periplasm] + Indole [periplasm] <-> H+ [cytosol] + Indole [cytosol]
   Genes: APECO1_3269

321. Indole transport via proton symport; irreversible (periplasm)
   H+ [cytosol] + Indole [cytosol] -> H+ [periplasm] + Indole [periplasm]
   Genes: APECO1_1551

322. Lactose transport via proton aniport (periplasm)
   H+ [periplasm] + Lactose [cytosol] -> H+ [cytosol] + Lactose [periplasm]
   Genes: APECO1_4384 or APECO1_646

323. Lactose transport via proton symport (periplasm)
   H+ [periplasm] + Lactose [periplasm] <-> H+ [cytosol] + Lactose [cytosol]
   Genes: APECO1_1650

324. spermidine transport via ABC system (periplasm), EC 3.6.3.31
   ATP [cytosol] + H2O [cytosol] + Spermidine [periplasm] -> ADP [cytosol] + H+ [cytosol] + Phosphate [cytosol] + Spermidine [cytosol]
   Genes: (APECO1_208 and APECO1_207 and APECO1_206 and APECO1_204) or (APECO1_582 and APECO1_583 and APECO1_584 and APECO1_585)

325. spermidine transport out via proton antiport (periplasm)
   H+ [periplasm] + Spermidine [cytosol] -> H+ [cytosol] + Spermidine [periplasm]
   Genes: APECO1_682 and APECO1_683

326. L-threonine transport via ABC system (periplasm)
   ATP [cytosol] + H2O [cytosol] + L-Threonine [periplasm] -> ADP [cytosol] + H+ [cytosol] + Phosphate [cytosol] + L-Threonine [cytosol]
   Genes: APECO1_3005 and APECO1_3004 and APECO1_3002 and APECO1_2999 and APECO1_3003

327. L-threonine efflux transport via proton antiport (periplasm)
   H+ [periplasm] + L-Threonine [cytosol] -> H+ [cytosol] + L-Threonine [periplasm]
   Genes: APECO1_1278 or APECO1_2653

328. L-threonine reversible transport via proton symport (periplasm)
   H+ [periplasm] + L-Threonine [periplasm] <-> H+ [cytosol] + L-Threonine [cytosol]
   Genes: APECO1_3308

329. L-threonine  via sodium symport (periplasm)
   Sodium [periplasm] + L-Threonine [periplasm] -> Sodium [cytosol] + L-Threonine [cytosol]
   Genes: APECO1_3330

330. D-arabinose transport via proton antiport (periplasm)
   D-Arabinose [cytosol] + H+ [periplasm] -> D-Arabinose [periplasm] + H+ [cytosol]
   Genes: APECO1_646

331. D-arabinose transport via proton symport (periplasm)
   D-Arabinose [periplasm] + H+ [periplasm] <-> D-Arabinose [cytosol] + H+ [cytosol]
   Genes: APECO1_3665

332. D-arabinose transport via ABC system (periplasm)
   D-Arabinose [periplasm] + ATP [cytosol] + H2O [cytosol] -> ADP [cytosol] + D-Arabinose [cytosol] + H+ [cytosol] + Phosphate [cytosol]
   Genes: APECO1_946 and APECO1_945 and APECO1_944

Subsystem: Transport, Inner Membrane